fluoroacetate and fluorothreonine biosynthesis in an organism or community that the file does not name
Subsystem of BV (cumbof/muODE), a genome-scale metabolic model of an organism or community that the file does not name. It holds 12 reactions and 3 genes.

- Phosphate + Adenosine <-> Adenine + Ribose 1-phosphate in the cytosol. Adenosine:phosphate alpha-D-ribosyltransferase (EC 2.4.2.1), encoded by CP000139_1_1634 or CP000139_1_1714.
- Phosphate + Deoxyadenosine <-> Adenine + deoxyribose-1-phosphate in the cytosol. Deoxyadenosine:orthophosphate ribosyltransferase (EC 2.4.2.1), encoded by CP000139_1_1634 or CP000139_1_1714.
- Phosphate + Deoxyguanosine <-> Guanine + deoxyribose-1-phosphate in the cytosol. Deoxyguanosine:orthophosphate ribosyltransferase (EC 2.4.2.1), encoded by CP000139_1_1634 or CP000139_1_1714.
- Phosphate + Guanosine <-> Ribose 1-phosphate + Guanine in the cytosol. guanosine:phosphate alpha-D-ribosyltransferase (EC 2.4.2.1), encoded by CP000139_1_1634 or CP000139_1_1714.
- Phosphate + Inosine <-> Ribose 1-phosphate + HYXN in the cytosol. inosine:phosphate alpha-D-ribosyltransferase (EC 2.4.2.1), encoded by CP000139_1_1634 or CP000139_1_1714.
- Phosphate + Deoxyinosine <-> HYXN + deoxyribose-1-phosphate in the cytosol. Deoxyinosine:orthophosphate ribosyltransferase (EC 2.4.2.1), encoded by CP000139_1_1634 or CP000139_1_1714.
- Phosphate + Deoxyuridine <-> Uracil + deoxyribose-1-phosphate in the cytosol. deoxyuridine:orthophosphate 2-deoxy-D-ribosyltransferase (EC 2.4.2.1), encoded by CP000139_1_1634 or CP000139_1_1714.
- Phosphate + Nebularine <-> Ribose 1-phosphate + Purine in the cytosol. purine-nucleoside:phosphate ribosyltransferase (EC 2.4.2.1), encoded by CP000139_1_1634 or CP000139_1_1714.
- Phosphate + N-Ribosylnicotinamide -> H+ + Ribose 1-phosphate + Nicotinamide in the cytosol. N-Ribosylnicotinamide:orthophosphate ribosyltransferase (EC 2.4.2.1), encoded by CP000139_1_1634 or CP000139_1_1714.
- Phosphate + Nicotinate D-ribonucleoside -> H+ + Ribose 1-phosphate + Niacin in the cytosol. Nicotinate D-ribonucleoside:orthophosphate ribosyltransferase (EC 2.4.2.1), encoded by CP000139_1_1634 or CP000139_1_1714.
- Phosphate + Xanthosine -> Ribose 1-phosphate + XAN in the cytosol. Xanthosine:orthophosphate ribosyltransferase (EC 2.4.2.1), encoded by CP000139_1_1634 or CP000139_1_1714.
- H2O + NAD + Fluoroacetaldehyde <-> 2 H+ + NADH + HFA in the cytosol. fluoroacetaldehyde:NAD+ oxidoreductase (EC 1.2.1.69), encoded by CP000139_1_1821.